Pathway: Tyrosine metabolism - Roseovarius sp. THAF27
KEGG pathway roh00350
Organism: Roseovarius sp. THAF27 (Prokaryotes > Bacteria > Alphaproteobacteria > Roseovarius)
Projected from a reference pathway through KEGG orthologs, so not all of it need apply to this organism.
Class: Metabolism > Amino acid metabolism

[Reactions]
L-Tyrosine <=> 3-(4-Hydroxyphenyl)pyruvate. L-Tyrosine + 2-Oxoglutarate <=> 3-(4-Hydroxyphenyl)pyruvate + L-Glutamate (R00734, EC 2.6.1.1, 2.6.1.9). Catalysed by aspartate aminotransferase: FIU89_02425; aspartate aminotransferase: tyrB (FIU89_00370); histidinol-phosphate aminotransferase: hisC1 (FIU89_02845), hisC2 (FIU89_05895).
3-Fumarylpyruvate => Pyruvate + Fumarate. 3-Fumarylpyruvate + H2O <=> Fumarate + Pyruvate (R01085, EC 3.7.1.20). Catalysed by fumarylpyruvate hydrolase: nagK (FIU89_15030).
2,4-Dihydroxyhept-2-enedioate => Succinate semialdehyde. Succinate semialdehyde + Pyruvate <=> 2,4-Dihydroxyhept-2-enedioate (R01647, EC 4.1.2.52). Catalysed by 4-hydroxy-2-oxoheptanedioate aldolase: hpcH (FIU89_18870).
Succinate semialdehyde => Succinate. Succinate semialdehyde + NAD+ + H2O <=> Succinate + NADH + H+ (R00713, EC 1.2.1.16). Catalysed by succinate-semialdehyde dehydrogenase / glutarate-semialdehyde dehydrogenase: davD (FIU89_00540), gabD2 (FIU89_03510), gabD4 (FIU89_05375), gabD5 (FIU89_11545), araE (FIU89_22105).
Succinate semialdehyde => Succinate. Succinate semialdehyde + NADP+ + H2O <=> Succinate + NADPH + H+ (R00714, EC 1.2.1.16, 1.2.1.79). Catalysed by succinate-semialdehyde dehydrogenase / glutarate-semialdehyde dehydrogenase: davD, gabD2, gabD4, gabD5, araE.
3,4-Dihydroxyphenylethyleneglycol <=> 3,4-Dihydroxymandelaldehyde. 3,4-Dihydroxyphenylethyleneglycol + NAD+ <=> 3,4-Dihydroxymandelaldehyde + NADH + H+ (R04880, EC 1.1.1.1). Catalysed by S-(hydroxymethyl)glutathione dehydrogenase / alcohol dehydrogenase: frmA (FIU89_03600), flhA (FIU89_13725).
